EMBL GEMs Bacteroides stercoris ATCC 43183: Cofactor and Prosthetic Group Biosynthesis
Organism: Bacteroides stercoris ATCC 43183
90 reactions and 75 genes.
The model file names no subsystems; reactions are grouped by the subsystem or pathway that their identifiers have in BiGG, VMH, KEGG or MetaCyc, so a group may be only a fragment of its pathway.

- Chorismate + L-Glutamine -> 4-amino-4-deoxychorismate + L-Glutamate in the cytosol. 4-amino-4-deoxychorismate synthase (EC 2.6.1.85), encoded by BACSTE_RS14805 [WP_005657613_1] or (BACSTE_RS03295 [WP_005653026_1] and BACSTE_RS14800 [WP_005657611_1]).
- 4-amino-4-deoxychorismate -> 4-Aminobenzoate + H+ + Pyruvate in the cytosol. 4-aminobenzoate synthase (EC 4.1.3.38), encoded by BACSTE_RS14805 [WP_005657613_1] or mltG [WP_040315813_1].
- 4-Aminobenzoate + 6-hydroxymethyl-dihydropterin pyrophosphate -> Dihydropteroate + Diphosphate in the cytosol. Dihydropteroate synthase (EC 2.5.1.15), encoded by folP [WP_005656244_1].
- ATP + Dihydropteroate + L-Glutamate -> ADP + 7,8-Dihydrofolate + H+ + Phosphate in the cytosol. Dihydrofolate synthase (EC 6.3.2.17), encoded by BACSTE_RS04290 [WP_005653451_1].
- 7,8-Dihydrofolate + H+ + NADPH <-> NADP+ + 5,6,7,8-Tetrahydrofolate in the cytosol. Dihydrofolate reductase (EC 1.5.1.3), encoded by BACSTE_RS13670 [WP_005657158_1].
- Glyceraldehyde 3-phosphate + H+ + Pyruvate -> CO2 + 1-deoxy-D-xylulose 5-phosphate in the cytosol. 1-deoxy-D-xylulose 5-phosphate synthase (EC 2.2.1.7), encoded by dxs [WP_005657467_1].
- 1-deoxy-D-xylulose 5-phosphate + H+ + NADPH -> 2-C-methyl-D-erythritol 4-phosphate + NADP+ in the cytosol. 1-deoxy-D-xylulose reductoisomerase (EC 1.1.1.267), encoded by BACSTE_RS13435 [WP_005657066_1].
- 2-C-methyl-D-erythritol 4-phosphate + CTP + H+ -> 4-(cytidine 5'-diphospho)-2-C-methyl-D-erythritol + Diphosphate in the cytosol. 2-C-methyl-D-erythritol 4-phosphate cytidylyltransferase (EC 2.7.7.60), encoded by BACSTE_RS16105 [WP_005658124_1].
- 4-(cytidine 5'-diphospho)-2-C-methyl-D-erythritol + ATP -> 2-phospho-4-(cytidine 5'-diphospho)-2-C-methyl-D-erythritol + ADP + H+ in the cytosol. 4-(cytidine 5'-diphospho)-2-C-methyl-D-erythritol kinase (EC 2.7.1.148), encoded by ispE [WP_005656643_1].
- 2-phospho-4-(cytidine 5'-diphospho)-2-C-methyl-D-erythritol -> 2-C-methyl-D-erythritol 2,4-cyclodiphosphate + CMP in the cytosol. 2-C-methyl-D-erythritol 2,4-cyclodiphosphate synthase (EC 4.6.1.12), encoded by ispF [WP_005658315_1].
- 1-deoxy-D-xylulose 5-phosphate + NAD+ + O-Phospho-4-hydroxy-L-threonine -> CO2 + H+ + 2 H2O + NADH + Pyridoxine 5'-phosphate + Phosphate in the cytosol. Pyridoxine 5'-phosphate synthase, encoded by pdxA [WP_005657785_1] or (pdxA [WP_005657785_1] and BACSTE_RS16130 [WP_005658132_1]).
- O2 + Pyridoxine 5'-phosphate -> Hydrogen peroxide + Pyridoxal 5'-phosphate in the cytosol. Pyridoxine 5'-phosphate oxidase (EC 1.4.3.5), encoded by pdxH [WP_005655256_1].
- D-Alanine + Pyridoxal 5'-phosphate -> Pyridoxamine 5'-phosphate + Pyruvate in the cytosol. D-alanine transaminase, encoded by glyA [WP_005653938_1].
- H2O + Pyridoxamine 5'-phosphate -> Phosphate + Pyridoxamine in the cytosol. Hypothetical enyme (EC 3.1.3.74), encoded by BACSTE_RS11565 [WP_005656273_1].
- H2O + O2 + Pyridoxamine 5'-phosphate -> Hydrogen peroxide + Ammonium + Pyridoxal 5'-phosphate in the cytosol. Pyridoxamine 5'-phosphate oxidase (EC 1.4.3.5), encoded by pdxH [WP_005655256_1].
- L-Alanine + Pyridoxal 5'-phosphate -> Pyridoxamine 5'-phosphate + Pyruvate in the cytosol. Alanine transaminase, encoded by glyA [WP_005653938_1].
- H2O + Pyridoxal 5'-phosphate -> Phosphate + Pyridoxal in the cytosol. Pyridoxal 5-phosphate phosphatase (EC 3.1.3.74), encoded by BACSTE_RS10740 [WP_005655929_1] or BACSTE_RS11565 [WP_005656273_1] or BACSTE_RS15835 [WP_005658025_1].
- ATP + Pyridoxal -> ADP + H+ + Pyridoxal 5'-phosphate in the cytosol. Pyridoxal kinase (EC 2.7.1.35), no gene assigned.
- H2O + Pyridoxine 5'-phosphate -> Phosphate + Pyridoxine in the cytosol. Pyridoxine 5-phosphate phosphatase (EC 3.1.3.74), encoded by BACSTE_RS10740 [WP_005655929_1] or BACSTE_RS11565 [WP_005656273_1] or BACSTE_RS15835 [WP_005658025_1].
- ATP + Dehydroglycine + 1-deoxy-D-xylulose 5-phosphate + H+ + IscS with bound sulfur + NADPH -> 4-Methyl-5-(2-phosphoethyl)-thiazole + AMP + CO2 + 2 H2O + IscS sulfur acceptor protein + NADP+ + Diphosphate in the cytosol. Thiazole phosphate synthesis, no gene assigned.
- 2-Methyl-4-amino-5-hydroxymethylpyrimidine diphosphate + 4-Methyl-5-(2-phosphoethyl)-thiazole + H+ -> Diphosphate + Thiamin monophosphate in the cytosol. Thiamine-phosphate diphosphorylase (EC 2.5.1.3), encoded by thiD [WP_005654085_1] or BACSTE_RS05925 [WP_005654096_1].
- ATP + Thiamin monophosphate -> ADP + Thiamine diphosphate in the cytosol. Thiamine-phosphate kinase (EC 2.7.4.16), encoded by thiL [WP_005656857_1].
- 2-Oxoglutarate + H+ + Thiamine diphosphate -> CO2 + Succinate semialdehyde-thiamin diphosphate anion in the cytosol. 2-oxoglutarate decarboxylase (EC 4.1.1.71), encoded by menD [WP_005653230_1].
- Isochorismate + Succinate semialdehyde-thiamin diphosphate anion -> 2-Succinyl-6-hydroxy-2,4-cyclohexadiene-1-carboxylate + Pyruvate + Thiamine diphosphate in the cytosol. 2-succinyl-6-hydroxy-2,4-cyclohexadiene 1-carboxylate synthase, encoded by menD [WP_005653230_1].
- 2-Succinyl-6-hydroxy-2,4-cyclohexadiene-1-carboxylate -> H2O + O-Succinylbenzoate in the cytosol. O-succinylbenzoate-CoA synthase (EC 4.2.1.113), encoded by BACSTE_RS03800 [WP_005653226_1].
- ATP + CoA + O-Succinylbenzoate -> AMP + Diphosphate + O-Succinylbenzoyl-CoA in the cytosol. O-succinylbenzoate-CoA ligase (EC 6.2.1.26), no gene assigned.
- O-Succinylbenzoyl-CoA -> CoA + 1,4-Dihydroxy-2-naphthoate in the cytosol. Naphthoate synthase (EC 4.1.3.36), encoded by menB [WP_005653228_1].
- 1,4-Dihydroxy-2-naphthoate + All-trans-Octaprenyl diphosphate -> 2-Demethylmenaquinone 8 + CO2 + H+ + Diphosphate in the cytosol. 1,4-dihydroxy-2-naphthoate octaprenyltransferase, encoded by menA [WP_005657109_1].
- 1,4-Dihydroxy-2-naphthoate + H+ + All-trans-Octaprenyl diphosphate -> 2-Demethylmenaquinol 8 + CO2 + Diphosphate in the cytosol. 1,4-dihydroxy-2-naphthoate octaprenyltransferase (EC 2.5.1.74), encoded by menA [WP_005657109_1].
- 2-Demethylmenaquinol 8 + S-Adenosyl-L-methionine -> S-Adenosyl-L-homocysteine + H+ + Menaquinol 8 in the cytosol. S-adenosylmethione:2-demthylmenaquinole methyltransferase (menaquinone 8) (EC 2.1.1.163), encoded by ubiE [WP_005657983_1].
- L-Cysteine + IscS sulfur acceptor protein -> L-Alanine + IscS with bound sulfur in the cytosol. ISC Cysteine desulfuration, no gene assigned.
- L-Glutamate + 2-Oxo-3-hydroxy-4-phosphobutanoate <-> 2-Oxoglutarate + O-Phospho-4-hydroxy-L-threonine in the cytosol. O-Phospho-4-hydroxy-L-threonine:2-oxoglutarate aminotransferase (EC 2.6.1.52), no gene assigned.
- H2O + O-Phospho-4-hydroxy-L-threonine -> 4-Hydroxy-L-threonine + Phosphate in the cytosol. 4-Hydroxy-L-threonine synthase (EC 4.2.3.1), encoded by thrC [WP_005652257_1].
- 4-Hydroxy-L-threonine + ATP -> ADP + H+ + O-Phospho-4-hydroxy-L-threonine in the cytosol. 4-Hydroxy-L-threonine kinase (EC 2.7.1), no gene assigned.
- 5-amino-1-(5-phospho-D-ribosyl)imidazole + H2O -> 4-Amino-2-methyl-5-phosphomethylpyrimidine + 2 Formate + 4 H+ in the cytosol. 4-amino-2-methyl-5-phosphomethylpyrimidine synthetase, encoded by thiC [WP_005654093_1].
- 4-Amino-2-methyl-5-phosphomethylpyrimidine + ATP -> 2-Methyl-4-amino-5-hydroxymethylpyrimidine diphosphate + ADP in the cytosol. Phosphomethylpyrimidine kinase (EC 2.7.4.7), encoded by thiD [WP_005654085_1].
- 2-Methyl-4-amino-5-hydroxymethylpyrimidine diphosphate + H2O -> 4-Amino-2-methyl-5-phosphomethylpyrimidine + H+ + Phosphate in the cytosol. 2-Methyl-4-amino-5-hydroxymethylpyrimidine diphosphatase, encoded by BACSTE_RS10740 [WP_005655929_1].
- 5-amino-1-(5-phospho-D-ribosyl)imidazole + H2O + NAD+ -> 4-Amino-2-methyl-5-phosphomethylpyrimidine + 2 Formate + 3 H+ + NADH in the cytosol. 4-amino-2-methyl-5-phosphomethylpyrimidine synthetase, encoded by thiC [WP_005654093_1].
- L-Aspartate + H+ -> Beta-Alanine + CO2 in the cytosol. Aspartate 1-decarboxylase (EC 4.1.1.15), encoded by panD [WP_005657904_1].
- Beta-Alanine + ATP + (R)-Pantoate -> AMP + H+ + (R)-Pantothenate + Diphosphate in the cytosol. Pantothenate synthase (EC 6.3.2.1), encoded by panC [WP_005657906_1].
- ATP + (R)-Pantothenate -> D-4'-Phosphopantothenate + ADP + H+ in the cytosol. Pantothenate kinase (EC 2.7.1.33), encoded by udk [WP_005654761_1] or BACSTE_RS15220 [WP_040316292_1].
- L-Aspartate + Ubiquinone-8 -> H+ + Iminoaspartate + Ubiquinol-8 in the cytosol. L-aspartate oxidase, encoded by nadB [WP_005655736_1].
- Dihydroxyacetone phosphate + Iminoaspartate -> 2 H2O + Phosphate + Quinolinate in the cytosol. Quinolinate synthase (EC 2.5.1.72), encoded by nadA [WP_040315926_1].
- 2 H+ + 5-Phospho-alpha-D-ribose 1-diphosphate + Quinolinate -> CO2 + Nicotinate D-ribonucleotide + Diphosphate in the cytosol. Nicotinate-nucleotide diphosphorylase (carboxylating) (EC 2.4.2.19), encoded by nadC [WP_005653350_1].
- L-Aspartate + Menaquinone 8 -> H+ + Iminoaspartate + Menaquinol 8 in the cytosol. L-aspartate oxidase, encoded by nadB [WP_005655736_1].
- L-Aspartate + Fumarate -> H+ + Iminoaspartate + Succinate in the cytosol. L-aspartate oxidase (EC 1.5.99), encoded by nadB [WP_005655736_1].
- L-Aspartate + O2 -> H+ + Hydrogen peroxide + Iminoaspartate in the cytosol. L-aspartate oxidase (EC 1.4.3.16), encoded by nadB [WP_005655736_1].
- Chorismate -> 4-Hydroxybenzoate + Pyruvate in the cytosol. Chorismate pyruvate lyase (EC 4.1.3.40), encoded by BACSTE_RS14800 [WP_005657611_1].
- D-Ribulose 5-phosphate -> 3,4-dihydroxy-2-butanone 4-phosphate + Formate + H+ in the cytosol. 3,4-Dihydroxy-2-butanone-4-phosphate synthase (EC 4.1.99.12), encoded by BACSTE_RS01765 [WP_005652360_1].
- 4-(1-D-Ribitylamino)-5-aminouracil + 3,4-dihydroxy-2-butanone 4-phosphate -> 6,7-Dimethyl-8-(1-D-ribityl)lumazine + 2 H2O + Phosphate in the cytosol. Riboflavin synthase (EC 2.5.1.78), encoded by ribH [WP_005657950_1] or (BACSTE_RS04230 [WP_005653428_1] and ribH [WP_005657950_1]).
- 2 6,7-Dimethyl-8-(1-D-ribityl)lumazine -> 4-(1-D-Ribitylamino)-5-aminouracil + Riboflavin in the cytosol. Riboflavin synthase (EC 2.5.1.9), encoded by ribH [WP_005657950_1] or (BACSTE_RS04230 [WP_005653428_1] and ribH [WP_005657950_1]).
- ATP + Riboflavin -> ADP + FMN + H+ in the cytosol. Riboflavin kinase (EC 2.7.1.26), encoded by BACSTE_RS09060 [WP_005655327_1].
- ATP + FMN + H+ -> FAD + Diphosphate in the cytosol. FMN adenylyltransferase (EC 2.7.7.2), encoded by BACSTE_RS09060 [WP_005655327_1].
- H+ + 1-hydroxy-2-methyl-2-(E)-butenyl 4-diphosphate + NADH -> Dimethylallyl diphosphate + H2O + NAD+ in the cytosol. 1-hydroxy-2-methyl-2-(E)-butenyl 4-diphosphate reductase (dmpp) (EC 1.17.1.2), encoded by BACSTE_RS13740 [WP_005657180_1] or rpsA [WP_005657835_1].
- Dimethylallyl diphosphate + Isopentenyl diphosphate -> Geranyl diphosphate + Diphosphate in the cytosol. Dimethylallyltranstransferase (EC 2.5.1.1), encoded by BACSTE_RS10455 [WP_005655827_1] or BACSTE_RS13725 [WP_005657176_1].
- Geranyl diphosphate + Isopentenyl diphosphate -> Farnesyl diphosphate + Diphosphate in the cytosol. Geranyltranstransferase (EC 2.5.1.10), encoded by BACSTE_RS10455 [WP_005655827_1] or BACSTE_RS13725 [WP_005657176_1].
- Farnesyl diphosphate + 5 Isopentenyl diphosphate -> All-trans-Octaprenyl diphosphate + 5 Diphosphate in the cytosol. Octaprenyl pyrophosphate synthase (EC 2.5.1.90), encoded by BACSTE_RS10455 [WP_005655827_1].
- Farnesyl diphosphate + 8 Isopentenyl diphosphate -> 8 Diphosphate + Undecaprenyl diphosphate in the cytosol. Undecaprenyl diphosphate synthase (EC 2.5.1, 2.5.1.31, 2.5.1.), encoded by BACSTE_RS02960 [WP_005652858_1].
- Isopentenyl diphosphate <-> Dimethylallyl diphosphate in the cytosol. Isopentenyl-diphosphate D-isomerase (EC 5.3.3.2), encoded by BACSTE_RS15905 [WP_005658055_1].
- D-Erythrose 4-phosphate + H2O + NAD+ <-> 4-Phospho-D-erythronate + 2 H+ + NADH in the cytosol. Erythrose 4-phosphate dehydrogenase (EC 1.2.1.72), encoded by gap [WP_005657928_1].
- 4-Phospho-D-erythronate + NAD+ <-> H+ + NADH + 2-Oxo-3-hydroxy-4-phosphobutanoate in the cytosol. Erythronate 4-phosphate (4per) dehydrogenase (EC 1.1.1.290), encoded by BACSTE_RS04830 [WP_005653621_1] or pdxB [WP_005655991_1].
- ATP + GDP -> AMP + H+ + Guanosine 3',5'-bis(diphosphate) in the cytosol. GDP diphosphokinase (EC 2.7.6.5), encoded by BACSTE_RS12280 [WP_005656652_1] or BACSTE_RS14695 [WP_005657561_1].
- H2O + Guanosine 3',5'-bis(diphosphate) -> GDP + Diphosphate in the cytosol. Guanosine-3',5'-bis(diphosphate) 3'-diphosphatase (EC 3.1.7.2), encoded by BACSTE_RS14695 [WP_005657561_1] or mazG [WP_005657821_1].
- Oxidized glutathione + H+ + NADPH <-> 2 Reduced glutathione + NADP+ in the cytosol. Glutathione oxidoreductase (EC 1.8.1.7), encoded by BACSTE_RS13615 [WP_005657135_1].
- GTP + H2O -> 2-Amino-4-hydroxy-6-(erythro-1,2,3-trihydroxypropyl)dihydropteridine triphosphate + Formate + H+ in the cytosol. GTP cyclohydrolase I (EC 3.5.4.16), encoded by queF [WP_005652668_1] or folE [WP_005658114_1].
- 2-Amino-4-hydroxy-6-(erythro-1,2,3-trihydroxypropyl)dihydropteridine triphosphate + H2O -> Dihydroneopterin monophosphate + H+ + Diphosphate in the cytosol. Dihydroneopterin triphosphate pyrophosphatase (EC 3.6.1.67), encoded by recQ [WP_005654381_1].
- Dihydroneopterin monophosphate + H2O -> Dihydroneopterin + Phosphate in the cytosol. Dihydroneopterin monophosphate dephosphorylase (EC 3.6.1.-), encoded by recQ [WP_005654381_1] or arsA [WP_005655268_1].
- Dihydroneopterin <-> 6-hydroxymethyl dihydropterin + Glycolaldehyde in the cytosol. Dihydroneopterin aldolase reversible (EC 4.1.2.25), encoded by fsa [WP_005654702_1] or folB [WP_005657339_1].
- 6-hydroxymethyl dihydropterin + ATP -> 6-hydroxymethyl-dihydropterin pyrophosphate + AMP + H+ in the cytosol. 6-hydroxymethyl-dihydropterin pyrophosphokinase (EC 2.7.6.3), encoded by folK [WP_040316025_1].
- GTP + 3 H2O -> 2,5-Diamino-6-(ribosylamino)-4-(3H)-pyrimidinone 5'-phosphate + Formate + 2 H+ + Diphosphate in the cytosol. GTP cyclohydrolase II (25drapp) (EC 3.5.4.25), encoded by BACSTE_RS01765 [WP_005652360_1].
- 2,5-Diamino-6-(ribosylamino)-4-(3H)-pyrimidinone 5'-phosphate + H+ + H2O -> 5-Amino-6-(5'-phosphoribosylamino)uracil + Ammonium in the cytosol. Diaminohydroxyphosphoribosylaminopryrimidine deaminase (25drapp) (EC 3.5.4.26), no gene assigned.
- 5-Amino-6-(5'-phosphoribosylamino)uracil + H+ + NADPH -> 5-Amino-6-(5'-phosphoribitylamino)uracil + NADP+ in the cytosol. 5-amino-6-(5-phosphoribosylamino)uracil reductase (EC 1.1.1.193), encoded by ribD [WP_005652852_1].
- 5-Amino-6-(5'-phosphoribitylamino)uracil + H2O -> 4-(1-D-Ribitylamino)-5-aminouracil + Phosphate in the cytosol. Pyrimidine phosphatase (EC 3.1.3.-), no gene assigned.
- ATP + GTP -> AMP + Guanosine 3'-diphosphate 5'-triphosphate + H+ in the cytosol. GTP diphosphokinase (EC 2.7.6.5), encoded by BACSTE_RS12280 [WP_005656652_1] or BACSTE_RS14695 [WP_005657561_1].
- Guanosine 3'-diphosphate 5'-triphosphate + H2O -> GTP + Diphosphate in the cytosol. Guanosine 3'-diphosphate 5'-triphosphate 3'-diphosphatase (EC 3.1.7.2), encoded by BACSTE_RS14695 [WP_005657561_1] or mazG [WP_005657821_1].
- 4-Amino-5-hydroxymethyl-2-methylpyrimidine + ATP -> 4-Amino-2-methyl-5-phosphomethylpyrimidine + ADP + H+ in the cytosol. Hydroxymethylpyrimidine kinase (ATP) (EC 2.7.1.49), encoded by thiD [WP_005654085_1].
- Chorismate <-> Isochorismate in the cytosol. Isochorismate synthase (EC 5.4.4.2), encoded by BACSTE_RS03815 [WP_040315582_1].
- H+ + 1-hydroxy-2-methyl-2-(E)-butenyl 4-diphosphate + NADH -> H2O + Isopentenyl diphosphate + NAD+ in the cytosol. 1-hydroxy-2-methyl-2-(E)-butenyl 4-diphosphate reductase (ipdp) (EC 1.17.1.2), encoded by BACSTE_RS13740 [WP_005657180_1] or rpsA [WP_005657835_1].
- 3-Methyl-2-oxobutanoate + H2O + 5,10-Methylenetetrahydrofolate -> 2-Dehydropantoate + 5,6,7,8-Tetrahydrofolate in the cytosol. 3-methyl-2-oxobutanoate hydroxymethyltransferase (EC 2.1.2.11), encoded by panB [WP_005656658_1].
- 2-Dehydropantoate + H+ + NADPH -> NADP+ + (R)-Pantoate in the cytosol. 2-dehydropantoate 2-reductase (EC 1.1.1.169), encoded by BACSTE_RS10420 [WP_005655811_1].
- H2O + NAD+ -> AMP + 2 H+ + NMN in the cytosol. NAD diphosphatase (EC 3.6.1.9), encoded by nudC [WP_005653326_1] or ligA [WP_005654231_1].
- ATP + H+ + NMN -> NAD+ + Diphosphate in the cytosol. Nicotinamide-nucleotide adenylyltransferase (EC 2.7.7.18), encoded by BACSTE_RS09215 [WP_005655369_1] or nadD [WP_005657047_1].
- ATP + NAD+ -> ADP + H+ + NADP+ in the cytosol. NAD kinase (EC 2.7.1.23), encoded by BACSTE_RS16135 [WP_005658133_1].
- ATP + Deamino-NAD+ + Ammonium -> AMP + H+ + NAD+ + Diphosphate in the cytosol. NAD synthase (nh3) (EC 6.3.1.5), encoded by BACSTE_RS07895 [WP_005654910_1].
- H2O + Nicotinamide -> Nicotinate + Ammonium in the cytosol. Nicotinamidase (EC 3.5.1.19), no gene assigned.
- N-((R)-4-Phosphopantothenoyl)-L-cysteine + H+ -> CO2 + Pantetheine 4'-phosphate in the cytosol. Phosphopantothenoylcysteine decarboxylase (EC 4.1.1.36), encoded by coaBC [WP_005653457_1].
- ATP + H+ + Pantetheine 4'-phosphate -> Dephospho-CoA + Diphosphate in the cytosol. Pantetheine-phosphate adenylyltransferase (EC 2.7.7.3), encoded by coaD [WP_005655597_1].
- ATP + Dephospho-CoA -> ADP + CoA + H+ in the cytosol. Dephospho-CoA kinase (EC 2.7.1.24), encoded by coaE [WP_005652028_1].
- S-Adenosyl-L-methionine + NADPH + L-Tyrosine -> P-Cresol + 5'-Deoxyadenosine + Dehydroglycine + H+ + L-Methionine + NADP+ in the cytosol. Tyrosine lyase (EC 4.1.99.19), encoded by BACSTE_RS05920 [WP_005654094_1].
- 5'-Deoxyadenosine + H2O -> 5'-deoxyribose + Adenine in the cytosol. 5'-deoxyadenosine nuclosidase, encoded by BACSTE_RS09710 [WP_005655531_1].